Pyrimidine metabolism in Lactococcus garvieae Lg2
Subsystem of KBase model GCF_000269945.1, a genome-scale metabolic model of Lactococcus garvieae Lg2. It holds 53 reactions and 35 genes.
The model file names no subsystems; reactions are grouped by the subsystem or pathway that their identifiers have in BiGG, VMH, KEGG or MetaCyc, so a group may be only a fragment of its pathway.

1. ATP:CMP phosphotransferase, EC 2.7.4.14, 2.7.4.25
   ATP + CMP + H+ <=> ADP + CDP  (cytosol)
   Genes: LCGL_RS12550
   KEGG R00512

2. 2'-Deoxycytidine diphosphate:oxidized-thioredoxin 2'-oxidoreductase, EC 1.17.4.1
   CDP + trdrd => H2O + dCDP + trdox  (cytosol)
   Genes: LCGL_RS16525 and LCGL_RS16530 and LCGL_RS16520
   KEGG R02024

3. ATP:dCDP phosphotransferase, EC 2.7.4.6
   ATP + dCDP <=> ADP + dCTP  (cytosol)
   Genes: LCGL_RS14670
   KEGG R02326

4. dCTP:cytidine 5'-phosphotransferase, EC 2.7.1.48
   dCTP + Cytidine <=> CMP + H+ + dCDP  (cytosol)
   Genes: LCGL_RS13455
   KEGG R02371

5. ATP:dCMP phosphotransferase, EC 2.7.4.14, 2.7.4.25
   ATP + H+ + dCMP <=> ADP + dCDP  (cytosol)
   Genes: LCGL_RS12550
   KEGG R01665

6. dCTP:uridine 5'-phosphotransferase, EC 2.7.1.48
   Uridine + dCTP <=> H+ + UMP + dCDP  (cytosol)
   Genes: LCGL_RS13455
   KEGG R02327

7. dATP:uridine 5'-phosphotransferase, EC 2.7.1.48
   dATP + Uridine <=> H+ + UMP + dADP  (cytosol)
   Genes: LCGL_RS13455
   KEGG R01549

8. dTTP:uridine 5'-phosphotransferase, EC 2.7.1.48
   Uridine + TTP <=> H+ + UMP + dTDP  (cytosol)
   Genes: LCGL_RS13455
   KEGG R02097

9. UTP:uridine 5'-phosphotransferase, EC 2.7.1.48
   UTP + Uridine <=> UDP + H+ + UMP  (cytosol)
   Genes: LCGL_RS13455
   KEGG R00967

10. dGTP:uridine 5'-phosphotransferase, EC 2.7.1.48
   dGTP + Uridine <=> H+ + UMP + dGDP  (cytosol)
   Genes: LCGL_RS13455
   KEGG R01880

11. GTP:uridine 5'-phosphotransferase, EC 2.7.1.48
   GTP + Uridine <=> GDP + H+ + UMP  (cytosol)
   Genes: LCGL_RS13455
   KEGG R00968

12. ATP:uridine 5'-phosphotransferase, EC 2.7.1.48
   ATP + Uridine <=> ADP + H+ + UMP  (cytosol)
   Genes: LCGL_RS13455
   KEGG R00964

13. dUTP:uridine 5'-phosphotransferase, EC 2.7.1.48
   Uridine + dUTP <=> H+ + UMP + dUDP  (cytosol)
   Genes: LCGL_RS13455
   KEGG R02332

14. ITP:uridine 5'-phosphotransferase, EC 2.7.1.48
   ITP + Uridine <=> H+ + IDP + UMP  (cytosol)
   Genes: LCGL_RS13455
   KEGG R00970

15. ITP:cytidine 5'-phosphotransferase, EC 2.7.1.48
   ITP + Cytidine <=> CMP + H+ + IDP  (cytosol)
   Genes: LCGL_RS12550
   KEGG R00962

16. dUTP:cytidine 5'-phosphotransferase, EC 2.7.1.48
   dUTP + Cytidine <=> CMP + H+ + dUDP  (cytosol)
   Genes: LCGL_RS13455
   KEGG R02372

17. ATP:dUDP phosphotransferase, EC 2.7.4.6
   ATP + dUDP <=> ADP + dUTP  (cytosol)
   Genes: LCGL_RS14670
   KEGG R02331

18. dUTP nucleotidohydrolase, EC 3.6.1.19, 3.6.1.23
   H2O + dUTP => PPi + 2 H+ + dUMP  (cytosol)
   Genes: LCGL_RS10475
   KEGG R02100

19. ATP:deoxyuridine 5'-phosphotransferase, EC 2.7.1.21
   ATP + Deoxyuridine <=> ADP + H+ + dUMP  (cytosol)
   Genes: LCGL_RS17630
   KEGG R02099

20. 5,10-Methylenetetrahydrofolate:dUMP C-methyltransferase, EC 2.1.1.45
   5-10-Methylenetetrahydrofolate + dUMP => dTMP + Dihydrofolate  (cytosol)
   Genes: LCGL_RS15950
   KEGG R02101

21. ATP:thymidine 5'-phosphotransferase, EC 2.7.1.21
   ATP + Thymidine <=> ADP + H+ + dTMP  (cytosol)
   Genes: LCGL_RS17630
   KEGG R01567

22. ATP:dTMP phosphotransferase, EC 2.7.4.12, 2.7.4.13, 2.7.4.9
   ATP + H+ + dTMP <=> ADP + dTDP  (cytosol)
   Genes: LCGL_RS11380
   KEGG R02094

23. dTTP:cytidine 5'-phosphotransferase, EC 2.7.1.48
   TTP + Cytidine <=> CMP + H+ + dTDP  (cytosol)
   Genes: LCGL_RS13455
   KEGG R02096

24. ATP:dTDP phosphotransferase, EC 2.7.4.6
   ATP + dTDP <=> ADP + TTP  (cytosol)
   Genes: LCGL_RS14670
   KEGG R02093

25. dGTP:cytidine 5'-phosphotransferase, EC 2.7.1.48
   dGTP + Cytidine <=> CMP + H+ + dGDP  (cytosol)
   Genes: LCGL_RS13455
   KEGG R02091

26. dATP:cytidine 5'-phosphotransferase, EC 2.7.1.48
   dATP + Cytidine <=> CMP + H+ + dADP  (cytosol)
   Genes: LCGL_RS13455
   KEGG R01548

27. NADPH:oxidized-thioredoxin oxidoreductase, EC 1.6.4.5, 1.8.1.9
   NADPH + H+ + trdox <=> NADP + trdrd  (cytosol)
   Genes: LCGL_RS13715 and LCGL_RS13015
   KEGG R02016

28. 2'-Deoxyuridine 5'-triphosphate:oxydized-thioredoxin 2'-oxidoreductase, EC 1.17.4.2
   CTP + trdrd => H2O + dCTP + trdox  (cytosol)
   Genes: LCGL_RS19125
   KEGG R02022

29. 2'-Deoxyuridine 5'-triphosphate:oxydized-thioredoxin 2'-oxidoreductase, EC 1.17.4.2
   UTP + trdrd => H2O + dUTP + trdox  (cytosol)
   Genes: LCGL_RS19125
   KEGG R02023

30. 2'-Deoxyuridine 5'-diphosphate:oxidized-thioredoxin 2'-oxidoreductase, EC 1.17.4.1
   UDP + trdrd => H2O + dUDP + trdox  (cytosol)
   Genes: LCGL_RS16525 and LCGL_RS16530 and LCGL_RS16520
   KEGG R02018

31. ATP:CDP phosphotransferase, EC 2.7.4.6
   ATP + CDP <=> ADP + CTP  (cytosol)
   Genes: LCGL_RS14670
   KEGG R00570

32. UTP:ammonia ligase(ADP-forming), EC 6.3.4.2
   ATP + NH3 + UTP <=> ADP + Phosphate + CTP + 2 H+  (cytosol)
   Genes: LCGL_RS11620
   KEGG R00571

33. dCMP aminohydrolase, EC 3.5.4.12
   H2O + H+ + dCMP => NH3 + dUMP  (cytosol)
   Genes: LCGL_RS14490
   KEGG R01663

34. Orotidine-5'-phosphate:diphosphate phospho-alpha-D-ribosyl-transferase, EC 2.4.2.10
   PRPP + Orotate => PPi + H+ + Orotidylic acid  (cytosol)
   Genes: LCGL_RS14435
   KEGG R01870

35. orotidine-5'-phosphate carboxy-lyase (UMP-forming), EC 4.1.1.23
   H+ + Orotidylic acid => CO2 + UMP  (cytosol)
   Genes: LCGL_RS16690
   KEGG R00965

36. (S)-Dihydroorotate amidohydrolase, EC 3.5.2.3
   H2O + S-Dihydroorotate <=> H+ + N-Carbamoyl-L-aspartate  (cytosol)
   Genes: LCGL_RS14440
   KEGG R01993

37. GTP:cytidine 5'-phosphotransferase, EC 2.7.1.-, 2.7.1.48
   GTP + Cytidine <=> GDP + CMP + H+  (cytosol)
   Genes: LCGL_RS13455
   KEGG R00517

38. 5-Methylcytosine aminohydrolase, EC 3.5.4.1
   H2O + H+ + 5-Methylcytosine <=> NH3 + Thymine  (cytosol)
   Genes: LCGL_RS16655
   KEGG R01411

39. hydrogen-carbonate:L-glutamine amido-ligase (ADP-forming, carbamate-phosphorylating), EC 6.3.5.5
   H2O + 2 ATP + L-Glutamine + H2CO3 => 2 ADP + Phosphate + L-Glutamate + 2 H+ + Carbamoylphosphate  (cytosol)
   Genes: LCGL_RS16265 and LCGL_RS16725
   KEGG R00575

40. Carbamoyl-phosphate:L-aspartate carbamoyltransferase, EC 2.1.3.2
   L-Aspartate + Carbamoylphosphate => Phosphate + H+ + N-Carbamoyl-L-aspartate  (cytosol)
   Genes: LCGL_RS16270
   KEGG R01397

41. ATP:cytidine 5'-phosphotransferase, EC 2.7.1.-, 2.7.1.213, 2.7.1.48
   ATP + Cytidine <=> ADP + CMP + H+  (cytosol)
   Genes: LCGL_RS13455
   KEGG R00513

42. Deoxycytidine aminohydrolase, EC 3.5.4.14, 3.5.4.5
   H2O + H+ + Deoxycytidine => NH3 + Deoxyuridine  (cytosol)
   Genes: LCGL_RS15800
   KEGG R02485

43. deoxyuridine:orthophosphate 2-deoxy-D-ribosyltransferase, EC 2.4.2.1, 2.4.2.23, 2.4.2.3
   Phosphate + Deoxyuridine <=> Uracil + deoxyribose-1-phosphate  (cytosol)
   Genes: (LCGL_RS13675 and LCGL_RS13680) or LCGL_RS15815
   KEGG R02484

44. uracil hydro-lyase (adding D-ribose 5-phosphate;pseudouridine-5'-phosphate-forming), EC 3.2.-.-, 4.2.1.70
   Uracil + ribose-5-phosphate => H2O + Pseudouridine 5'-phosphate  (cytosol)
   Genes: (LCGL_RS16440 and LCGL_RS11600) or (LCGL_RS14415 and LCGL_RS14970 and LCGL_RS14310 and LCGL_RS19760 and LCGL_RS16720)
   KEGG R01055

45. UMP:diphosphate phospho-alpha-D-ribosyltransferase, EC 2.4.2.9
   Uracil + PRPP => PPi + H+ + UMP  (cytosol)
   Genes: LCGL_RS18355 and LCGL_RS16280
   KEGG R00966

46. Uridine:phosphate alpha-D-ribosyltransferase, EC 2.4.2.2, 2.4.2.3
   Phosphate + Uridine <=> Uracil + Ribose 1-phosphate  (cytosol)
   Genes: LCGL_RS15815
   KEGG R01876

47. Cytidine:orthophosphate alpha-D-ribosyltransferase, EC 2.4.2.2
   Phosphate + Cytidine <=> Cytosine + Ribose 1-phosphate  (cytosol)
   Genes: LCGL_RS15815
   KEGG R02296

48. Cytosine aminohydrolase, EC 3.5.4.1
   H2O + H+ + Cytosine => NH3 + Uracil  (cytosol)
   Genes: LCGL_RS16655
   KEGG R00974

49. Cytidine aminohydrolase, EC 3.5.4.5
   H2O + H+ + Cytidine <=> NH3 + Uridine  (cytosol)
   Genes: LCGL_RS15800
   KEGG R01878

50. ATP:UDP phosphotransferase, EC 2.7.4.6
   ATP + UDP <=> ADP + UTP  (cytosol)
   Genes: LCGL_RS14670
   KEGG R00156

51. UTP:L-glutamine amido-ligase (ADP-forming), EC 6.3.4.2
   H2O + ATP + L-Glutamine + UTP => ADP + Phosphate + L-Glutamate + CTP + 2 H+  (cytosol)
   Genes: LCGL_RS11620
   KEGG R00573

52. UTP:cytidine 5'-phosphotransferase, EC 2.7.1.48
   UTP + Cytidine <=> UDP + CMP + H+  (cytosol)
   Genes: LCGL_RS13455
   KEGG R00516

53. thymidine:phosphate deoxy-alpha-D-ribosyltransferase, EC 2.4.2.2, 2.4.2.4
   Phosphate + Thymidine => Thymine + deoxyribose-1-phosphate  (cytosol)
   KEGG R01570

Genes: LCGL_RS12550, LCGL_RS14670, LCGL_RS13455, LCGL_RS19125, LCGL_RS16690, LCGL_RS16655, LCGL_RS14490, LCGL_RS14435, LCGL_RS14440, LCGL_RS17630, LCGL_RS16440, LCGL_RS11600, LCGL_RS14415, LCGL_RS14970, LCGL_RS14310, LCGL_RS19760, LCGL_RS16720, LCGL_RS18355, LCGL_RS16280, LCGL_RS11620, LCGL_RS16270, LCGL_RS16265, LCGL_RS16725, LCGL_RS15815, LCGL_RS15800, LCGL_RS16525, LCGL_RS16530, LCGL_RS16520, LCGL_RS13675, LCGL_RS13680, LCGL_RS10475, LCGL_RS11380, LCGL_RS13715, LCGL_RS13015, LCGL_RS15950